Phenylalanine metabolism in Acinetobacter baumannii
Subsystem of Acinetobacter_baumannii_KBase_DEMETER (hzauzqy/Exogenous-Nutrients), a genome-scale metabolic model of Acinetobacter baumannii. It holds 17 reactions and 21 genes.

1. 3-deoxy-D-arabino-heptulosonate 7-phosphate synthetase (DDPA), EC 2.5.1.54
   D-Erythrose 4-phosphate + H2O + Phosphoenolpyruvate => 2-Dehydro-3-deoxy-D-arabino-heptonate 7-phosphate + phosphate  (cytosol)
   Genes: Acinetobacter_baumannii_ATCC_19606.fna_assembly.RAST.CDS.1643 or Acinetobacter_baumannii_ATCC_19606.fna_assembly.RAST.CDS.1349

2. 3-dehydroquinate synthase (DHQS), EC 4.2.3.4
   2-Dehydro-3-deoxy-D-arabino-heptonate 7-phosphate => 3-Dehydroquinate + phosphate  (cytosol)
   Genes: Acinetobacter_baumannii_ATCC_19606.fna_assembly.RAST.CDS.92

3. 3-dehydroquinate dehydratase, irreversible (DHQTi), EC 4.2.1.10
   3-Dehydroquinate => 3-Dehydroshikimate + H2O  (cytosol)
   Genes: Acinetobacter_baumannii_ATCC_19606.fna_assembly.RAST.CDS.1373 or Acinetobacter_baumannii_ATCC_19606.fna_assembly.RAST.CDS.1232

4. 3-Dehydroshikimate hydro-lyase (DHSKDH), EC 4.2.1.118
   3-Dehydroshikimate => Protocatechuate + H2O  (cytosol)
   Genes: Acinetobacter_baumannii_ATCC_19606.fna_assembly.RAST.CDS.1374

5. shikimate dehydrogenase (SHK3Dr), EC 1.1.1.25, 1.1.1.282
   3-Dehydroshikimate + H+ + NADPH <=> NADP+ + Shikimate  (cytosol)
   Genes: Acinetobacter_baumannii_ATCC_19606.fna_assembly.RAST.CDS.170

6. shikimate kinase (SHKK), EC 2.7.1.71
   ATP + Shikimate => ADP + H+ + Shikimate 5-phosphate  (cytosol)
   Genes: Acinetobacter_baumannii_ATCC_19606.fna_assembly.RAST.CDS.91

7. 3-phosphoshikimate 1-carboxyvinyltransferase (PSCVT), EC 2.5.1.19
   Phosphoenolpyruvate + Shikimate 5-phosphate <=> 5-O-(1-Carboxyvinyl)-3-phosphoshikimate + phosphate  (cytosol)
   Genes: Acinetobacter_baumannii_ATCC_19606.fna_assembly.RAST.CDS.972 or Acinetobacter_baumannii_ATCC_19606.fna_assembly.RAST.CDS.972

8. chorismate synthase (CHORS), EC 4.2.3.5
   5-O-(1-Carboxyvinyl)-3-phosphoshikimate => chorismate + phosphate  (cytosol)
   Genes: Acinetobacter_baumannii_ATCC_19606.fna_assembly.RAST.CDS.1613

9. chorismate mutase (CHORM), EC 5.4.99.5
   chorismate => Prephenate  (cytosol)
   Genes: Acinetobacter_baumannii_ATCC_19606.fna_assembly.RAST.CDS.971 or Acinetobacter_baumannii_ATCC_19606.fna_assembly.RAST.CDS.971 or Acinetobacter_baumannii_ATCC_19606.fna_assembly.RAST.CDS.1178

10. prephenate dehydratase (PPNDH), EC 4.2.1.51, 4.2.1.91
   H+ + Prephenate => CO2 + H2O + keto-phenylpyruvate  (cytosol)
   Genes: Acinetobacter_baumannii_ATCC_19606.fna_assembly.RAST.CDS.971 or Acinetobacter_baumannii_ATCC_19606.fna_assembly.RAST.CDS.971

11. Phenylalanine Transaminase (PHETA1), EC 2.6.1.1, 2.6.1.5, 2.6.1.57
   2-Oxoglutarate + L-phenylalanine <=> L-glutamate + keto-phenylpyruvate  (cytosol)
   Genes: Acinetobacter_baumannii_ATCC_19606.fna_assembly.RAST.CDS.3356 or Acinetobacter_baumannii_ATCC_19606.fna_assembly.RAST.CDS.2840 or Acinetobacter_baumannii_ATCC_19606.fna_assembly.RAST.CDS.682 or Acinetobacter_baumannii_ATCC_19606.fna_assembly.RAST.CDS.1892 or Acinetobacter_baumannii_ATCC_19606.fna_assembly.RAST.CDS.3228

12. Phenylpyruvate:Oxygen Oxidoreductase (Hydroxylating, Decarboxylating) (PPOR), EC 1.13.11.27
   O2 + keto-phenylpyruvate => 2-Hydroxyphenylacetate + CO2  (cytosol)
   Genes: Acinetobacter_baumannii_ATCC_19606.fna_assembly.RAST.CDS.3561

13. Quinate:pyrroloquinoline-quinone 5-oxidoreductase (QUIDH), EC 1.1.5.8, 1.1.99.25
   Pyrroloquinoline-quinone + Quinate => 3-Dehydroquinate + Reduced pyrroloquinoline-quinone  (cytosol)
   Genes: Acinetobacter_baumannii_ATCC_19606.fna_assembly.RAST.CDS.1376

14. Phenylacetaldehyde:NAD+ Oxidoreductase Phenylalanine Metabolism Styrene Degradation (r0545)
   H2O + NAD+ + phenylacetaldehyde => 2 H+ + NADH + phenylacetate  (cytosol)
   Genes: Acinetobacter_baumannii_ATCC_19606.fna_assembly.RAST.CDS.1403

15. Phenylacetate Coenzyme A Ligase (PACCOAL), EC 6.2.1.30
   ATP + CoA + phenylacetate => AMP + phenylacetyl-CoA(4-) + Diphosphate  (cytosol)
   Genes: Acinetobacter_baumannii_ATCC_19606.fna_assembly.RAST.CDS.2008

16. predicted multicomponent oxygenase/reductase subunit for phenylacetic acid degradation (PHACOAO)
   H2O + O2 + phenylacetyl-CoA(4-) => cis-dihydrodiol derivative of phenylacetyl-CoA  (cytosol)

17. Beta-ketoadipyl-CoA thiolase (KACOAT2)
   CoA + cis-dihydrodiol derivative of phenylacetyl-CoA + H2O => Acetyl-CoA + 3-hydroxyadipyl-CoA  (cytosol)